One subsystem of EMBL GEMs Laribacter hongkongensis HLHK9, a genome-scale metabolic model of Laribacter hongkongensis HLHK9: 5 reactions and 5 genes.
The model file names no subsystems; reactions are grouped by the subsystem or pathway that their identifiers have in BiGG, VMH, KEGG or MetaCyc, so a group may be only a fragment of its pathway.

- Coenzyme A + H2O -> 2 H+ + Pantetheine 4'-phosphate + Adenosine 3',5'-bisphosphate in the cytosol. Acyl Carrier Protein Synthase (EC 3.6.1.-), encoded by WP_012697164.1.
- D-4'-Phosphopantothenate + CTP + L-Cysteine -> N-((R)-4-Phosphopantothenoyl)-L-cysteine + CDP + H+ + Phosphate in the cytosol. Phosphopantothenate-cysteine ligase (EC 6.3.2.5), encoded by WP_012697379.1.
- 2 S-Adenosyl-L-methionine + Coproporphyrinogen III + 2 Nicotinamide adenine dinucleotide phosphate - reduced + 2 Ferredoxin (oxidized form 4:2) -> 2 CO2 + 2 5'-Deoxyadenosine + 2 H+ + 2 L-Methionine + 2 Nicotinamide adenine dinucleotide phosphate + Protoporphyrinogen IX + 2 Ferredoxin (reduced form 4:2) in the cytosol. Oxygen Independent coproporphyrinogen-III oxidase, encoded by WP_012696673.1.
- 2-C-methyl-D-erythritol 2,4-cyclodiphosphate + H+ + Ferredoxin (reduced form 4:2) -> 1-hydroxy-2-methyl-2-(E)-butenyl 4-diphosphate + H2O + Ferredoxin (oxidized form 4:2) in the cytosol. 2C-methyl-D-erythritol 2,4 cyclodiphosphate dehydratase, encoded by WP_012696170.1.
- 3 Flavin adenine dinucleotide oxidized + Protoporphyrinogen IX -> 3 Flavin adenine dinucleotide reduced + Protoporphyrin in the cytosol. Protoporphyrinogen oxidase (anaerobic, FAD), encoded by WP_012697851.1.

Genes: WP_012697164.1, WP_012696673.1, WP_012696170.1, WP_012697379.1, WP_012697851.1

Subsystem: Vitamins and Cofactor Biosynthesis